Peptoniphilus_1 (cgj-tang/MAMBO_MCMC_run): Alanine, aspartate and glutamate metabolism
Organism: an organism or community that the file does not name
8 reactions and 11 genes.
The model file names no subsystems; reactions are grouped by the subsystem or pathway that their identifiers have in BiGG, VMH, KEGG or MetaCyc, so a group may be only a fragment of its pathway.

1. L-Aspartic acid:oxygen oxidoreductase (deaminating), EC 1.4.3.16, 1.4.3.2
   H2O + O2 + L-Aspartate → NH3 + H2O2 + Oxaloacetate  (cytosol_0)
   Genes: kb|g.2614.peg.1053

2. L-Aspartate:2-oxoglutarate aminotransferase, EC 2.6.1.1
   2-Oxoglutarate + L-Aspartate ⇌ L-Glutamate + Oxaloacetate  (cytosol_0)
   Genes: (kb|g.2614.peg.1485) or (kb|g.2614.peg.1548) or (kb|g.2614.peg.291) or (kb|g.2614.peg.223)

3. L-Glutamate:ammonia ligase (ADP-forming), EC 6.3.1.2
   ATP + NH3 + L-Glutamate → ADP + Phosphate + L-Glutamine + H+  (cytosol_0)
   Genes: kb|g.2614.peg.1030

4. L-Glutamine:D-fructose-6-phosphate aminotransferase (hexose, EC 2.6.1.16
   L-Glutamine + D-fructose-6-phosphate ⇌ L-Glutamate + D-Glucosamine phosphate  (cytosol_0)
   Genes: kb|g.2614.peg.1259

5. L-Glutamate:NADP+ oxidoreductase (transaminating), EC 1.4.1.13
   NADP + 2 L-Glutamate ⇌ NADPH + 2-Oxoglutarate + L-Glutamine + H+  (cytosol_0)
   Genes: unknown gene and (kb|g.2614.peg.398)

6. L-Glutamate:NAD+ oxidoreductase (deaminating), EC 1.4.1.2, 1.4.1.3, 1.4.1.4
   H2O + NAD + L-Glutamate ⇌ NADH + NH3 + 2-Oxoglutarate + H+  (cytosol_0)
   Genes: kb|g.2614.peg.81

7. L-Glutamine amidohydrolase, EC 3.5.1.2, 3.5.1.38, 6.3.5.4
   H2O + L-Glutamine → NH3 + L-Glutamate  (cytosol_0)
   Genes: kb|g.2614.peg.815

8. L-Aspartate:ammonia ligase (AMP-forming), EC 6.3.1.1, 6.3.5.4
   ATP + NH3 + L-Aspartate ⇌ PPi + AMP + L-Asparagine  (cytosol_0)
   Genes: kb|g.2614.peg.935